Pathway: Terpenoid backbone biosynthesis - Flavobacterium psychrophilum FPG101
KEGG pathway fpy00900
Organism: Flavobacterium psychrophilum FPG101 (Prokaryotes > Bacteria > Bacteroidota > Flavobacterium)
The steps and any description are KEGG's general ones. This genome's genes are matched to them by orthology.
Class: Metabolism > Metabolism of terpenoids and polyketides

[C10-C20 isoprenoid biosynthesis, bacteria (module M00364, complete in this genome)]
1) Dimethylallyl diphosphate + Isopentenyl diphosphate => Geranyl diphosphate. Dimethylallyl diphosphate + Isopentenyl diphosphate <=> Diphosphate + Geranyl diphosphate (R01658, EC 2.5.1.1). Catalysed by geranylgeranyl diphosphate synthase, type II: FPG101_12700.
2) Geranyl diphosphate + Isopentenyl diphosphate => trans,trans-Farnesyl diphosphate. Geranyl diphosphate + Isopentenyl diphosphate <=> Diphosphate + trans,trans-Farnesyl diphosphate (R02003, EC 2.5.1.10). Catalysed by geranylgeranyl diphosphate synthase, type II: FPG101_12700.
3) trans,trans-Farnesyl diphosphate + Isopentenyl diphosphate => Geranylgeranyl diphosphate. trans,trans-Farnesyl diphosphate + Isopentenyl diphosphate <=> Diphosphate + Geranylgeranyl diphosphate (R02061, EC 2.5.1.29). Catalysed by geranylgeranyl diphosphate synthase, type II: FPG101_12700.

[C5 isoprenoid biosynthesis, mevalonate pathway (module M00095, partly present)]
1) Acetyl-CoA <=> Acetoacetyl-CoA. 2 Acetyl-CoA <=> CoA + Acetoacetyl-CoA (R00238, EC 2.3.1.9). Catalysed by acetyl-CoA C-acetyltransferase: FPG101_06015, FPG101_07695.
2) Acetoacetyl-CoA + Acetyl-CoA => (S)-3-Hydroxy-3-methylglutaryl-CoA. Reaction R01978. No gene is listed for this step.
3) (S)-3-Hydroxy-3-methylglutaryl-CoA => (R)-Mevalonate. Reaction R02082. No gene is listed for this step.
4) (R)-Mevalonate => (R)-5-Phosphomevalonate. ATP + (R)-Mevalonate <=> ADP + (R)-5-Phosphomevalonate (R02245, EC 2.7.1.36). Catalysed by mevalonate kinase: FPG101_01740.
5) (R)-5-Phosphomevalonate => (R)-5-Diphosphomevalonate. Reaction R03245. No gene is listed for this step.
6) (R)-5-Diphosphomevalonate => Isopentenyl diphosphate. ATP + (R)-5-Diphosphomevalonate <=> ADP + Orthophosphate + Isopentenyl diphosphate + CO2 (R01121, EC 4.1.1.33). Catalysed by diphosphomevalonate decarboxylase: FPG101_01725.
7) Isopentenyl diphosphate <=> Dimethylallyl diphosphate (R01123, EC 5.3.3.2). Catalysed by isopentenyl-diphosphate Delta-isomerase: FPG101_04950.

[Further reactions]
  (S)-3-Hydroxy-3-methylglutaryl-CoA <=> (R)-Mevalonate. (R)-Mevalonate + CoA + 2 NAD+ <=> (S)-3-Hydroxy-3-methylglutaryl-CoA + 2 NADH + 2 H+ (R02081, EC 1.1.1.88). Catalysed by hydroxymethylglutaryl-CoA reductase: FPG101_12365.
  D-Glyceraldehyde 3-phosphate + Pyruvate <=> 1-Deoxy-D-xylulose 5-phosphate. Pyruvate + D-Glyceraldehyde 3-phosphate <=> 1-Deoxy-D-xylulose 5-phosphate + CO2 (R05636, EC 2.2.1.7). Catalysed by 1-deoxy-D-xylulose-5-phosphate synthase: FPG101_01565.
  trans,trans-Farnesyl diphosphate => di-trans,poly-cis-Undecaprenyl diphosphate. trans,trans-Farnesyl diphosphate + 8 Isopentenyl diphosphate <=> di-trans,poly-cis-Undecaprenyl diphosphate + 8 Diphosphate (R06447, EC 2.5.1.31). Catalysed by undecaprenyl diphosphate synthase: FPG101_03330.
  trans,trans-Farnesyl diphosphate => all-trans-Octaprenyl diphosphate. trans,trans-Farnesyl diphosphate + 5 Isopentenyl diphosphate <=> all-trans-Octaprenyl diphosphate + 5 Diphosphate (R09248, EC 2.5.1.90). Catalysed by octaprenyl-diphosphate synthase: FPG101_03415.

[Modules complete in this genome]
  C10-C20 isoprenoid biosynthesis, bacteria (M00364)
